Carbohydrates and related molecules in Clostridium sporosphaeroides DSM 1294 VPI 4527
Subsystem of EMBL GEMs Clostridium sporosphaeroides DSM 1294 VPI 4527, a genome-scale metabolic model of Clostridium sporosphaeroides DSM 1294 VPI 4527. It holds 4 reactions and 2 genes.
The model file names no subsystems; reactions are grouped by the subsystem or pathway that their identifiers have in BiGG, VMH, KEGG or MetaCyc, so a group may be only a fragment of its pathway.

1. Beta glucosidase  cellobiose (BG_CELLB), EC 3.2.1.21, 3.2.1.74
   H2O + Cellobiose => 2 D-Glucose  (extracellular space)
   Genes: WP_020072586.1

2. Beta glucosidase  methyl alpha D glucoside (BG_MADG), EC 3.2.1.21
   H2O + Alpha Methyl D glucoside => D-Glucose + Methanol  (extracellular space)
   Genes: WP_020072586.1

3. Beta glucosidase (BG_MBDG), EC 3.2.1.21
   H2O + Beta Methylglucoside => D-Glucose + Methanol  (extracellular space)
   Genes: WP_020072586.1

4. Tartrate decarboxylase (TARTDC), EC 4.1.1.73
   H+ + L-tartrate => CO2 + (R)-Glycerate  (cytosol)
   Genes: WP_020071841.1

Genes: WP_020072586.1, WP_020071841.1